pentose phosphate pathway (non-oxidative branch) in an organism or community that the file does not name
Subsystem of bin1 (pavan-kumar-s/community_modelling), a genome-scale metabolic model of an organism or community that the file does not name. It holds 13 reactions and 6 genes.

- ribose-5-phosphate ⇌ D-Ribulose5-phosphate in the cytosol. D-ribose-5-phosphate aldose-ketose-isomerase (EC 5.3.1.6), encoded by NODE_2_380692_380036. MetaNetX MNXR106809.
- D-Ribulose5-phosphate ⇌ D-Xylulose5-phosphate in the cytosol. D-Ribulose-5-phosphate 3-epimerase (EC 5.1.3.1), encoded by NODE_8_268658_269329. KEGG R01529; MetaNetX MNXR104083.
- D-fructose-6-phosphate + Glyceraldehyde3-phosphate ⇌ D-Xylulose5-phosphate + D-Erythrose4-phosphate in the cytosol. D-Fructose 6-phosphate:D-glyceraldehyde-3-phosphate glycolaldehyde transferase (EC 2.2.1.1), encoded by NODE_17_29089_31035 or NODE_2_397503_395548. KEGG R01067; MetaNetX MNXR106812.
- Glyceraldehyde3-phosphate + Sedoheptulose7-phosphate ⇌ ribose-5-phosphate + D-Xylulose5-phosphate in the cytosol. Sedoheptulose-7-phosphate:D-glyceraldehyde-3-phosphate glycolaldehyde transferase (EC 2.2.1.1), encoded by NODE_17_29089_31035 or NODE_2_397503_395548. MetaNetX MNXR107105.
- ribose-5-phosphate + Aminofructose 6-phosphate ⇌ Sedoheptulose7-phosphate + Iminoerythrose 4-phosphate in the cytosol. sedoheptulose-7-phosphate:D-glyceraldehyde-3-phosphate glycolaldehydetransferase (EC 2.2.1.1), encoded by NODE_17_29089_31035 or NODE_2_397503_395548. MetaNetX MNXR110376.
- Glyceraldehyde3-phosphate + Sedoheptulose7-phosphate ⇌ D-fructose-6-phosphate + D-Erythrose4-phosphate in the cytosol. sedoheptulose-7-phosphate:D-glyceraldehyde-3-phosphate glyceronetransferase (EC 2.2.1.2), encoded by NODE_17_28111_29058 or NODE_5_129883_130833. KEGG R08575; MetaNetX MNXR112107.
- Glyceraldehyde3-phosphate + 6-O-phosphonato-beta-D-fructofuranose ⇌ D-Xylulose5-phosphate + D-Erythrose4-phosphate in the cytosol. beta-D-Fructose 6-phosphate:D-glyceraldehyde-3-phosphate glycolaldehyde transferase (EC 2.2.1.1), encoded by NODE_17_29089_31035 or NODE_2_397503_395548.
- TPP + D-Xylulose5-phosphate ⇌ Glyceraldehyde3-phosphate + 2-(1,2-Dihydroxyethyl)-TPP in the cytosol. D-xylulose-5-phosphate:thiamin diphosphate glycolaldehydetransferase (EC 2.2.1.1), encoded by NODE_17_29089_31035 or NODE_2_397503_395548. KEGG R06861; MetaNetX MNXR110598.
- Glyceraldehyde3-phosphate + Sedoheptulose7-phosphate ⇌ D-Xylulose5-phosphate + alpha-D-Ribose 5-phosphate in the cytosol. Sedoheptulose-7-phosphate:D-glyceraldehyde-3-phosphate glycolaldehyde transferase (EC 2.2.1.1), encoded by NODE_17_29089_31035 or NODE_2_397503_395548.
- alpha-D-Ribose 5-phosphate ⇌ D-Ribulose5-phosphate in the cytosol. D-ribose-5-phosphate aldose-ketose-isomerase (EC 5.3.1.6), encoded by NODE_2_380692_380036.
- Aminofructose 6-phosphate + alpha-D-Ribose 5-phosphate ⇌ Sedoheptulose7-phosphate + Iminoerythrose 4-phosphate in the cytosol. sedoheptulose-7-phosphate:D-glyceraldehyde-3-phosphate glycolaldehydetransferase (EC 2.2.1.1), encoded by NODE_17_29089_31035 or NODE_2_397503_395548.
- TPP + Sedoheptulose7-phosphate ⇌ ribose-5-phosphate + 2-(1,2-Dihydroxyethyl)-TPP in the cytosol. D-Sedoheptulose-7-phosphate:thiamin diphosphate glycolaldehydetransferase (EC 2.2.1.1), encoded by NODE_17_29089_31035 or NODE_2_397503_395548. MetaNetX MNXR110600.
- TPP + Sedoheptulose7-phosphate ⇌ 2-(1,2-Dihydroxyethyl)-TPP + alpha-D-Ribose 5-phosphate in the cytosol. D-Sedoheptulose-7-phosphate:thiamin diphosphate glycolaldehydetransferase (EC 2.2.1.1), encoded by NODE_17_29089_31035 or NODE_2_397503_395548.

Genes: NODE_2_380692_380036, NODE_17_29089_31035, NODE_2_397503_395548, NODE_8_268658_269329, NODE_17_28111_29058, NODE_5_129883_130833